A KEGG organism pathway
Organism: Streptomyces sp. ID38640 (Prokaryotes > Bacteria > Actinomycetota > Streptomyces)
Derived from the reference map by orthology, which does not show that the pathway is active here.
Only part of this genome's gene assignments is listed here.

## Reaction sequence 1 (genes listed for only part of it)
Step 1: D-Fructose 6-phosphate + D-Glyceraldehyde 3-phosphate <=> D-Erythrose 4-phosphate + D-Xylulose 5-phosphate (R01067, EC 2.2.1.1). Catalysed by transketolase: G7Z12_05470.
Step 2: D-Erythrose 4-phosphate + D-Fructose 6-phosphate <=> Sedoheptulose 7-phosphate + D-Glyceraldehyde 3-phosphate. Sedoheptulose 7-phosphate + D-Glyceraldehyde 3-phosphate <=> D-Erythrose 4-phosphate + D-Fructose 6-phosphate (R08575, EC 2.2.1.2). Catalysed by transaldolase: tal (G7Z12_28305).
Step 3: Sedoheptulose 7-phosphate + D-Glyceraldehyde 3-phosphate <=> D-Ribose 5-phosphate + D-Xylulose 5-phosphate (R01641, EC 2.2.1.1). Catalysed by transketolase: G7Z12_05470.
Step 4: D-Xylulose 5-phosphate <=> D-Ribulose 5-phosphate. D-Ribulose 5-phosphate <=> D-Xylulose 5-phosphate (R01529, EC 5.1.3.1). Catalysed by ribulose-phosphate 3-epimerase: rpe (G7Z12_31000).
Step 5: D-Ribulose 5-phosphate <=> D-Ribose 5-phosphate. Reaction R01056.

## Reaction sequence 2 (genes listed for only part of it)
Step 1: Sulfate <=> Adenylyl sulfate. ATP + Sulfate <=> Diphosphate + Adenylyl sulfate (R00529, EC 2.7.7.4). Catalysed by sulfate adenylyltransferase subunit 2: cysD (G7Z12_07910).
Step 2: Adenylyl sulfate <=> 3'-Phosphoadenylyl sulfate. ATP + Adenylyl sulfate <=> ADP + 3'-Phosphoadenylyl sulfate (R00509, EC 2.7.1.25). Catalysed by adenylylsulfate kinase: cysC (G7Z12_07905).
Step 3: 3'-Phosphoadenylyl sulfate <=> Sulfite. Reaction R02021.
Step 4: Sulfite <=> Hydrogen sulfide. Reaction R00858 or R00859.

## Reaction sequence 3 (genes listed for only part of it)
Step 1: beta-D-Glucose 6-phosphate <=> D-Glucono-1,5-lactone 6-phosphate. Reaction R02736 or R10907.
Step 2: D-Glucono-1,5-lactone 6-phosphate <=> 6-Phospho-D-gluconate. D-Glucono-1,5-lactone 6-phosphate + H2O <=> 6-Phospho-D-gluconate (R02035, EC 3.1.1.31). Catalysed by 6-phosphogluconolactonase: pgl (G7Z12_28290).
Step 3: 6-Phospho-D-gluconate <=> D-Ribulose 5-phosphate. 6-Phospho-D-gluconate + NADP+ <=> D-Ribulose 5-phosphate + CO2 + NADPH + H+ (R01528, EC 1.1.1.44). Catalysed by 6-phosphogluconate dehydrogenase: gnd (G7Z12_18330). Alternatively: 6-Phospho-D-gluconate + NAD+ <=> D-Ribulose 5-phosphate + CO2 + NADH + H+ (R10221, EC 1.1.1.343). Catalysed by 6-phosphogluconate dehydrogenase: gnd.
Step 4: D-Ribulose 5-phosphate <=> D-Xylulose 5-phosphate. Reaction R01529 (rpe), as in step 4 of reaction sequence 1.
Step 5: From the product of step 3: D-Ribulose 5-phosphate <=> D-Ribose 5-phosphate. Reaction R01056.
Step 6: D-Ribose 5-phosphate + D-Xylulose 5-phosphate <=> Sedoheptulose 7-phosphate + D-Glyceraldehyde 3-phosphate. Reaction R01641 (G7Z12_05470), as in step 3 of reaction sequence 1.
Step 7: Sedoheptulose 7-phosphate + D-Glyceraldehyde 3-phosphate <=> D-Erythrose 4-phosphate + D-Fructose 6-phosphate. Reaction R08575 (tal), as in step 2 of reaction sequence 1.
Step 8: D-Erythrose 4-phosphate + D-Xylulose 5-phosphate <=> D-Fructose 6-phosphate + D-Glyceraldehyde 3-phosphate. Reaction R01067 (G7Z12_05470), as in step 1 of reaction sequence 1.
Step 9: D-Fructose 6-phosphate <=> alpha-D-Glucose 6-phosphate. alpha-D-Glucose 6-phosphate <=> D-Fructose 6-phosphate (R13199, EC 5.3.1.9). Catalysed by glucose-6-phosphate isomerase: pgi (G7Z12_28285).
Step 10: alpha-D-Glucose 6-phosphate <=> beta-D-Glucose 6-phosphate (R02739, EC 5.3.1.9). Catalysed by glucose-6-phosphate isomerase: pgi.

## Further reactions
- Succinate <=> Fumarate. Quinone + Succinate <=> Hydroquinone + Fumarate (R02164, EC 1.3.5.1). Catalysed by succinate dehydrogenase iron-sulfur subunit: G7Z12_13760.
- Acetyl-CoA <=> Pyruvate. 2 Reduced ferredoxin + Acetyl-CoA + CO2 + 2 H+ <=> 2 Oxidized ferredoxin + Pyruvate + CoA (R01196, EC 1.2.7.11). Catalysed by 2-oxoglutarate/2-oxoacid ferredoxin oxidoreductase subunit alpha: G7Z12_20595.
- Phosphoenolpyruvate <=> Oxaloacetate. Orthophosphate + Oxaloacetate <=> H2O + Phosphoenolpyruvate + CO2 (R00345, EC 4.1.1.31). Catalysed by phosphoenolpyruvate carboxylase: ppc (G7Z12_22365).
- Succinate <=> Succinyl-CoA. ATP + Succinate + CoA <=> ADP + Orthophosphate + Succinyl-CoA (R00405, EC 6.2.1.5). Catalysed by succinyl-CoA synthetase alpha subunit: sucD (G7Z12_14085); succinyl-CoA synthetase beta subunit: sucC (G7Z12_14090).
- Succinyl-CoA <=> 2-Oxoglutarate. 2 Reduced ferredoxin + Succinyl-CoA + CO2 + 2 H+ <=> 2 Oxidized ferredoxin + 2-Oxoglutarate + CoA (R01197, EC 1.2.7.11, 1.2.7.3). Catalysed by 2-oxoglutarate/2-oxoacid ferredoxin oxidoreductase subunit alpha: G7Z12_20595.
- Isocitrate <=> cis-Aconitate. Isocitrate <=> cis-Aconitate + H2O (R01900, EC 4.2.1.3). Catalysed by aconitate hydratase A / 2-methylisocitrate dehydratase: acnA (G7Z12_08475).
- cis-Aconitate <=> Citrate. Citrate <=> cis-Aconitate + H2O (R01325, EC 4.2.1.3). Catalysed by aconitate hydratase A / 2-methylisocitrate dehydratase: acnA.
- Oxaloacetate + Acetyl-CoA <=> Citrate. Citrate + CoA <=> Acetyl-CoA + H2O + Oxaloacetate (R00351, EC 2.3.3.1). Catalysed by citrate synthase: G7Z12_09285.
- 2-Oxoglutarate <=> L-Glutamate. L-Glutamate + NADP+ + H2O <=> 2-Oxoglutarate + Ammonia + NADPH + H+ (R00248, EC 1.4.1.13, 1.4.1.4). Catalysed by glutamate dehydrogenase (NADP+): gdhA (G7Z12_10795); glutamate synthase (NADPH) large chain: gltB (G7Z12_27850).
- D-Fructose 1,6-bisphosphate <=> D-Fructose 6-phosphate. D-Fructose 1,6-bisphosphate + H2O <=> D-Fructose 6-phosphate + Orthophosphate (R00762, EC 3.1.3.11). Catalysed by fructose-1,6-bisphosphatase II: glpX (G7Z12_12730).
- 5-Aminopentanamide <=> 5-Aminopentanoate. 5-Aminopentanamide + H2O <=> 5-Aminopentanoate + Ammonia (R02273, EC 3.5.1.30). Catalysed by 5-aminopentanamidase: G7Z12_32705.
- 5-Aminopentanoate <=> 5-Oxopentanoate. 5-Aminopentanoate + 2-Oxoglutarate <=> 5-Oxopentanoate + L-Glutamate (R02274, EC 2.6.1.48). Catalysed by 4-aminobutyrate aminotransferase / (S)-3-amino-2-methylpropionate transaminase / 5-aminovalerate transaminase: gabT (G7Z12_09970).
- (S)-2-Hydroxyglutarate <=> 2-Oxoglutarate. (S)-2-Hydroxyglutarate + Quinone <=> 2-Oxoglutarate + Hydroquinone (R12217, EC 1.1.5.13). Catalysed by (S)-2-hydroxyglutarate dehydrogenase: lhgO (G7Z12_19955).
- L-2-Aminoadipate 6-semialdehyde <=> L-2-Aminoadipate (R13037). Catalysed by L-aminoadipate-semialdehyde dehydrogenase: G7Z12_01395.
- D-Glycerate <=> 2-Phospho-D-glycerate. D-Glycerate + ATP <=> 2-Phospho-D-glycerate + ADP (R08572, EC 2.7.1.165). Catalysed by glycerate 2-kinase: G7Z12_06505.
- 2-Phospho-D-glycerate <=> Phosphoenolpyruvate. 2-Phospho-D-glycerate <=> Phosphoenolpyruvate + H2O (R00658, EC 4.2.1.11). Catalysed by enolase 1/2/3: eno (G7Z12_22555), eno (G7Z12_37075).
- Phenylacetic acid <=> Phenylacetyl-CoA. ATP + Phenylacetic acid + CoA <=> AMP + Diphosphate + Phenylacetyl-CoA (R02539, EC 6.2.1.30). Catalysed by phenylacetate-CoA ligase: paaF (G7Z12_32200).
- Phenylacetyl-CoA <=> 2-(1,2-Epoxy-1,2-dihydrophenyl)acetyl-CoA. Phenylacetyl-CoA + Oxygen + NADPH + H+ <=> 2-(1,2-Epoxy-1,2-dihydrophenyl)acetyl-CoA + H2O + NADP+ (R09838, EC 1.14.13.149). Catalysed by ring-1,2-phenylacetyl-CoA epoxidase subunit PaaA: paaA (G7Z12_18550); ring-1,2-phenylacetyl-CoA epoxidase subunit PaaB: paaB (G7Z12_18545); ring-1,2-phenylacetyl-CoA epoxidase subunit PaaC: paaC (G7Z12_18540); ring-1,2-phenylacetyl-CoA epoxidase subunit PaaD: paaJ (G7Z12_18535); ring-1,2-phenylacetyl-CoA epoxidase subunit PaaE: paaK (G7Z12_18530).
- 2-(1,2-Epoxy-1,2-dihydrophenyl)acetyl-CoA <=> 2-Oxepin-2(3H)-ylideneacetyl-CoA (R09837, EC 5.3.3.18). Catalysed by 2-(1,2-epoxy-1,2-dihydrophenyl)acetyl-CoA isomerase: G7Z12_21280.
- 3-Oxo-5,6-dehydrosuberyl-CoA <=> 5-Carboxy-2-pentenoyl-CoA. 3-Oxo-5,6-dehydrosuberyl-CoA + CoA <=> 5-Carboxy-2-pentenoyl-CoA + Acetyl-CoA (R09839, EC 2.3.1.223). Catalysed by 2-(1,2-epoxy-1,2-dihydrophenyl)acetyl-CoA isomerase: G7Z12_21280.
- Acetyl phosphate <=> Acetyl-CoA. Acetyl-CoA + Orthophosphate <=> CoA + Acetyl phosphate (R00230, EC 2.3.1.8). Catalysed by phosphate acetyltransferase: pta (G7Z12_11125).
- 5,10-Methylenetetrahydrofolate <=> 5-Methyltetrahydrofolate. 5-Methyltetrahydrofolate + NAD+ <=> 5,10-Methylenetetrahydrofolate + NADH + H+ (R07168, EC 1.5.1.54). Catalysed by methylenetetrahydrofolate reductase (NADH): metF (G7Z12_27415).
- (2S)-Lactyl-2-diphospho-5'-guanosine + 7,8-Didemethyl-8-hydroxy-5-deazariboflavin <=> Coenzyme F420-0. 7,8-Didemethyl-8-hydroxy-5-deazariboflavin + (2S)-Lactyl-2-diphospho-5'-guanosine <=> Coenzyme F420-0 + GMP (R09398, EC 2.7.8.28). Catalysed by LPPG:FO 2-phospho-L-lactate transferase: G7Z12_22930.
- D-Galactonate <=> 2-Dehydro-3-deoxy-D-galactonate. D-Galactonate <=> 2-Dehydro-3-deoxy-D-galactonate + H2O (R03033, EC 4.2.1.6). Catalysed by galactonate dehydratase: dgoD (G7Z12_26035).
- L-2,4-Diaminobutanoate <=> N(gamma)-Acetyldiaminobutyrate. L-2,4-Diaminobutanoate + Acetyl-CoA <=> N(gamma)-Acetyldiaminobutyrate + CoA (R06978, EC 2.3.1.178). Catalysed by L-2,4-diaminobutyric acid acetyltransferase: ectA (G7Z12_28525).
- 3-Oxopropanoate <=> Acetyl-CoA. 3-Oxopropanoate + CoA + NAD+ <=> Acetyl-CoA + CO2 + NADH + H+ (R00705, EC 1.2.1.18, 1.2.1.27). Catalysed by malonate-semialdehyde dehydrogenase (acetylating) / methylmalonate-semialdehyde dehydrogenase: G7Z12_24330.
- 3-Oxopropanoate <=> Acetyl-CoA. 3-Oxopropanoate + CoA + NADP+ <=> Acetyl-CoA + CO2 + NADPH + H+ (R00706, EC 1.2.1.18). Catalysed by malonate-semialdehyde dehydrogenase (acetylating) / methylmalonate-semialdehyde dehydrogenase: G7Z12_24330.
- D-Fructose 6-phosphate <=> D-Fructose 1,6-bisphosphate. ATP + D-Fructose 6-phosphate <=> ADP + D-Fructose 1,6-bisphosphate (R00756, EC 2.7.1.11). Catalysed by ATP-dependent phosphofructokinase / diphosphate-dependent phosphofructokinase: G7Z12_11120, G7Z12_27335.
- Nitrite <=> Ammonia. Ammonia + 3 NAD+ + 2 H2O <=> Nitrite + 3 NADH + 3 H+ (R00787, EC 1.7.1.15). Catalysed by nitrite reductase (NADH) small subunit: nirD (G7Z12_25490).
- (Z)-But-2-ene-1,2,3-tricarboxylate <=> (2S,3R)-3-Hydroxybutane-1,2,3-tricarboxylate. (2S,3R)-3-Hydroxybutane-1,2,3-tricarboxylate <=> (Z)-But-2-ene-1,2,3-tricarboxylate + H2O (R04425, EC 4.2.1.99). Catalysed by aconitate hydratase A / 2-methylisocitrate dehydratase: acnA.
- Acetaldehyde <=> Acetate. Acetaldehyde + NADP+ + H2O <=> Acetate + NADPH + H+ (R00711, EC 1.2.1.-). Catalysed by aldehyde dehydrogenase: G7Z12_03720.
- Glycolate <=> Glyoxylate. Glycolate + Oxygen <=> Glyoxylate + Hydrogen peroxide (R00475, EC 1.1.3.15). Catalysed by glycolate dehydrogenase FAD-linked subunit: G7Z12_23445.
- Glycolate <=> Glyoxylate. Glycolate + Acceptor <=> Glyoxylate + Reduced acceptor (R00476, EC 1.1.99.14). Catalysed by glycolate dehydrogenase FAD-linked subunit: G7Z12_23445.
- Fumarate + Acetoacetate <=> 4-Fumarylacetoacetate. Acetoacetate + Fumarate <=> 4-Fumarylacetoacetate + H2O (R01364, EC 3.7.1.2). Catalysed by fumarylacetoacetase: fahA (G7Z12_20550).
- Pyruvate <=> Phosphoenolpyruvate. ATP + Pyruvate <=> ADP + Phosphoenolpyruvate (R00200, EC 2.7.1.40). Catalysed by pyruvate kinase: pyk (G7Z12_11135), pyk (G7Z12_27970).
- Enolpyruvoyl-2-diphospho-5'-guanosine + 7,8-Didemethyl-8-hydroxy-5-deazariboflavin <=> Dehydro coenzyme F420-0. Enolpyruvoyl-2-diphospho-5'-guanosine + 7,8-Didemethyl-8-hydroxy-5-deazariboflavin <=> GMP + Dehydro coenzyme F420-0 (R12648, EC 2.7.8.28). Catalysed by LPPG:FO 2-phospho-L-lactate transferase: G7Z12_22930.
- Pyruvate <=> Acetyl-CoA. Pyruvate + CoA + NAD+ <=> Acetyl-CoA + CO2 + NADH + H+ (R00209, EC 1.2.1.104). Catalysed by pyruvate dehydrogenase E1 component: aceE (G7Z12_25940), aceE (G7Z12_27035); dihydrolipoyl dehydrogenase: lpdA (G7Z12_27050); pyruvate dehydrogenase E2 component (dihydrolipoyllysine-residue acetyltransferase): sucB (G7Z12_27045).
- Oxaloacetate <=> Phosphoenolpyruvate. GTP + Oxaloacetate <=> GDP + Phosphoenolpyruvate + CO2 (R00431, EC 4.1.1.32). Catalysed by phosphoenolpyruvate carboxykinase (GTP): G7Z12_13100.
- Oxaloacetate <=> Phosphoenolpyruvate. ITP + Oxaloacetate <=> IDP + Phosphoenolpyruvate + CO2 (R00726, EC 4.1.1.32). Catalysed by phosphoenolpyruvate carboxykinase (GTP): G7Z12_13100.
- L-Glutamate <=> L-Glutamine. 2 L-Glutamate + NADP+ <=> L-Glutamine + 2-Oxoglutarate + NADPH + H+ (R00114, EC 1.4.1.13). Catalysed by glutamate synthase (NADPH) large chain: gltB.
- 2-Oxoglutarate <=> Succinyl-CoA. 2-Oxoglutarate + CoA + NAD+ <=> Succinyl-CoA + CO2 + NADH + H+ (R08549, EC 1.2.1.105). Catalysed by dihydrolipoyl dehydrogenase: lpdA.
- 4-Aminobutanoate <=> Succinate semialdehyde. 4-Aminobutanoate + 2-Oxoglutarate <=> Succinate semialdehyde + L-Glutamate (R01648, EC 2.6.1.19). Catalysed by 4-aminobutyrate aminotransferase / (S)-3-amino-2-methylpropionate transaminase / 5-aminovalerate transaminase: gabT.
- 5-Aminolevulinate <=> Porphobilinogen. 2 5-Aminolevulinate <=> Porphobilinogen + 2 H2O (R00036, EC 4.2.1.24). Catalysed by porphobilinogen synthase: hemB (G7Z12_20080).
- Porphobilinogen <=> Hydroxymethylbilane. 4 Porphobilinogen + H2O <=> Hydroxymethylbilane + 4 Ammonia (R00084, EC 2.5.1.61). Catalysed by hydroxymethylbilane synthase: hemC (G7Z12_20070), hemC (G7Z12_35940).
- Uroporphyrinogen III <=> Precorrin 2. 2 S-Adenosyl-L-methionine + Uroporphyrinogen III <=> 2 S-Adenosyl-L-homocysteine + Precorrin 2 (R03194, EC 2.1.1.107). Catalysed by uroporphyrin-III C-methyltransferase / precorrin-2 dehydrogenase / sirohydrochlorin ferrochelatase: cobA (G7Z12_30460).
- Precorrin 2 <=> Sirohydrochlorin. Precorrin 2 + NAD+ <=> Sirohydrochlorin + NADH + H+ (R03947, EC 1.3.1.76). Catalysed by uroporphyrin-III C-methyltransferase / precorrin-2 dehydrogenase / sirohydrochlorin ferrochelatase: cobA.
- Isocitrate <=> Glyoxylate. Isocitrate <=> Succinate + Glyoxylate (R00479, EC 4.1.3.1). Catalysed by isocitrate/methylisocitrate lyase: aceA (G7Z12_08620).
- 3-Phospho-D-glycerate <=> 3-Phosphonooxypyruvate. 3-Phospho-D-glycerate + NAD+ <=> 3-Phosphonooxypyruvate + NADH + H+ (R01513, EC 1.1.1.95). Catalysed by D-3-phosphoglycerate dehydrogenase / 2-oxoglutarate reductase: G7Z12_10635.
- D-Fructose 6-phosphate <=> D-Fructose 1,6-bisphosphate. Diphosphate + D-Fructose 6-phosphate <=> Orthophosphate + D-Fructose 1,6-bisphosphate (R00764, EC 2.7.1.90). Catalysed by ATP-dependent phosphofructokinase / diphosphate-dependent phosphofructokinase: G7Z12_11120, G7Z12_27335.
- alpha-D-Glucose 6-phosphate <=> beta-D-Fructose 6-phosphate (R02740, EC 5.3.1.9). Catalysed by glucose-6-phosphate isomerase: pgi.
- Homogentisate <=> 4-Maleylacetoacetate. Homogentisate + Oxygen <=> 4-Maleylacetoacetate (R02519, EC 1.13.11.5). Catalysed by homogentisate 1,2-dioxygenase: G7Z12_29390.
- 3,4-Dihydroxybenzoate <=> 3-Carboxy-cis,cis-muconate. 3,4-Dihydroxybenzoate + Oxygen <=> 3-Carboxy-cis,cis-muconate (R01631, EC 1.13.11.3). Catalysed by protocatechuate 3,4-dioxygenase, alpha subunit: pcaG (G7Z12_07820); protocatechuate 3,4-dioxygenase, beta subunit: pcaH (G7Z12_07825).
- L-Aspartate 4-semialdehyde <=> (2S,4S)-4-Hydroxy-2,3,4,5-tetrahydrodipicolinate. L-Aspartate 4-semialdehyde + Pyruvate <=> (2S,4S)-4-Hydroxy-2,3,4,5-tetrahydrodipicolinate + H2O (R10147, EC 4.3.3.7). Catalysed by 4-hydroxy-tetrahydrodipicolinate synthase: G7Z12_26575.
- Urate <=> 5-Hydroxyisourate. Urate + Oxygen + H2O <=> 5-Hydroxyisourate + Hydrogen peroxide (R02106, EC 1.7.3.3). Catalysed by urate oxidase: pucL (G7Z12_07435).
- 5-Hydroxyisourate <=> 5-Hydroxy-2-oxo-4-ureido-2,5-dihydro-1H-imidazole-5-carboxylate. 5-Hydroxyisourate + H2O <=> 5-Hydroxy-2-oxo-4-ureido-2,5-dihydro-1H-imidazole-5-carboxylate (R06601, EC 3.5.2.17). Catalysed by 5-hydroxyisourate hydrolase: uraH (G7Z12_07440).
- 5-Hydroxy-2-oxo-4-ureido-2,5-dihydro-1H-imidazole-5-carboxylate <=> (S)-Allantoin. 5-Hydroxy-2-oxo-4-ureido-2,5-dihydro-1H-imidazole-5-carboxylate <=> (S)-Allantoin + CO2 (R06604, EC 4.1.1.97). Catalysed by 2-oxo-4-hydroxy-4-carboxy-5-ureidoimidazoline decarboxylase: uraD (G7Z12_07445).
- (S)-Allantoin <=> Allantoate. (S)-Allantoin + H2O <=> Allantoate (R02425, EC 3.5.2.5). Catalysed by allantoinase: allB (G7Z12_07340).
- Allantoate <=> (S)-Ureidoglycolate + Urea. Allantoate + H2O <=> (S)-Ureidoglycolate + Urea (R02422, EC 3.5.3.4). Catalysed by allantoicase: alc (G7Z12_07335), alc (G7Z12_24625).
- Urea <=> HCO3- + Ammonia. Urea + 2 H2O <=> HCO3- + 2 Ammonia (R13420, EC 3.5.1.5). Catalysed by urease subunit gamma/beta: ureA (G7Z12_10575).
- Ammonia <=> L-Glutamine. ATP + L-Glutamate + Ammonia <=> ADP + Orthophosphate + L-Glutamine (R00253, EC 6.3.1.2). Catalysed by glutamine synthetase: G7Z12_07395, G7Z12_26875.
- 1,3,7-Trimethyluric acid <=> 3,6,8-Trimethylallantoin. 1,3,7-Trimethyluric acid + Oxygen + 2 H2O <=> 3,6,8-Trimethylallantoin + CO2 + Hydrogen peroxide (R07981, EC 1.7.3.3). Catalysed by urate oxidase: pucL.
- O-Succinyl-L-homoserine + Hydrogen sulfide <=> L-Homocysteine + Succinate (R01288, EC 2.5.1.48). Catalysed by cystathionine gamma-synthase: G7Z12_13185.
- D-Glucose 1-phosphate <=> UDP-glucose. UTP + D-Glucose 1-phosphate <=> Diphosphate + UDP-glucose (R00289, EC 2.7.7.9). Catalysed by UTP--glucose-1-phosphate uridylyltransferase: galU (G7Z12_21990).
- O-Phospho-L-serine <=> L-Serine. O-Phospho-L-serine + H2O <=> L-Serine + Orthophosphate (R00582, EC 3.1.3.3). Catalysed by phosphoserine phosphatase: serB (G7Z12_28825).
- Butanoyl-CoA <=> Crotonoyl-CoA. Butanoyl-CoA + NAD+ <=> Crotonoyl-CoA + NADH + H+ (R01171, EC 1.3.1.44). Catalysed by enoyl-[acyl-carrier protein] reductase / trans-2-enoyl-CoA reductase (NAD+): fabV (G7Z12_36025).
- Butanoyl-CoA <=> Crotonoyl-CoA. Butanoyl-CoA + NADP+ <=> Crotonoyl-CoA + NADPH + H+ (R09738, EC 1.3.1.86). Catalysed by crotonyl-CoA reductase: ccrA (G7Z12_06470).
- 2-Deoxy-5-keto-D-gluconic acid <=> 2-Deoxy-5-keto-D-gluconic acid 6-phosphate. 2-Deoxy-5-keto-D-gluconic acid + ATP <=> 2-Deoxy-5-keto-D-gluconic acid 6-phosphate + ADP (R05661, EC 2.7.1.92). Catalysed by 5-dehydro-2-deoxygluconokinase: iolC (G7Z12_24310).
- Benzoyl phosphate <=> Benzoate. Benzoyl phosphate + H2O <=> Benzoate + Orthophosphate (R01421, EC 3.6.1.7). Catalysed by acylphosphatase: G7Z12_04180.
- L-Homoserine <=> O-Phospho-L-homoserine. ATP + L-Homoserine <=> ADP + O-Phospho-L-homoserine (R01771, EC 2.7.1.39). Catalysed by homoserine kinase: G7Z12_11465.
- O-Phospho-L-homoserine <=> L-Threonine. O-Phospho-L-homoserine + H2O <=> L-Threonine + Orthophosphate (R01466, EC 4.2.3.1). Catalysed by threonine synthase: G7Z12_14885.
- 3-[(3aS,4S,7aS)-7a-Methyl-1,5-dioxo-octahydro-1H-inden-4-yl]propanoyl-CoA <=> 3-[(3aS,4S,5R,7aS)-5-Hydroxy-7a-methyl-1-oxooctahydro-1H-inden-4-yl]propanoyl-CoA (R13475, EC 1.1.-.-). Catalysed by hydroxylacyl dehydrogenase: G7Z12_34370.
- 2-Carboxy-2,5-dihydro-5-oxofuran-2-acetate <=> 3-Carboxy-cis,cis-muconate (R03307, EC 5.5.1.2). Catalysed by 3-carboxy-cis,cis-muconate cycloisomerase: pcaB (G7Z12_07815).
- O-Phospho-L-serine <=> 3-Phosphonooxypyruvate. O-Phospho-L-serine + 2-Oxoglutarate <=> 3-Phosphonooxypyruvate + L-Glutamate (R04173, EC 2.6.1.52). Catalysed by phosphoserine aminotransferase: serC (G7Z12_14625).
- 2,3,4,5-Tetrahydrodipicolinate <=> N-Succinyl-2-L-amino-6-oxoheptanedioate. Succinyl-CoA + 2,3,4,5-Tetrahydrodipicolinate + H2O <=> CoA + N-Succinyl-2-L-amino-6-oxoheptanedioate (R04365, EC 2.3.1.117). Catalysed by 2,3,4,5-tetrahydropyridine-2,6-dicarboxylate N-succinyltransferase: dapD (G7Z12_28395).
- N-Succinyl-LL-2,6-diaminoheptanedioate <=> N-Succinyl-2-L-amino-6-oxoheptanedioate. N-Succinyl-LL-2,6-diaminoheptanedioate + 2-Oxoglutarate <=> N-Succinyl-2-L-amino-6-oxoheptanedioate + L-Glutamate (R04475, EC 2.6.1.17). Catalysed by N-succinyldiaminopimelate aminotransferase: G7Z12_19560.
- (3aS,4S,5R,7aS)-5-Hydroxy-7a-methyl-1-oxooctahydro-1H-indene-4-carboxyl-CoA <=> (7aS)-7a-Methyl-1,5-dioxo-2,3,5,6,7,7a-hexahydro-1H-indene-4-carboxyl-CoA (R13480). Catalysed by hydroxylacyl dehydrogenase: G7Z12_34370.
- (3R)-2-(2-carboxyethyl)-3-methyl-6-oxocyclohex-1-ene-1-carboxyl-CoA <=> 9-Carboxy-6-methyl-3,7-dioxononanoyl-CoA. (3R)-2-(2-carboxyethyl)-3-methyl-6-oxocyclohex-1-ene-1-carboxyl-CoA + H2O <=> 9-Carboxy-6-methyl-3,7-dioxononanoyl-CoA (R13482, EC 4.1.-.-). Catalysed by COCHEA-CoA hydrolase alpha subunit: G7Z12_34390.

## Other genes on the map
- G7Z12_34360: acyl-CoA/acyl-ACP dehydrogenase [K28231; EC 1.3.99.-]

This pathway is Microbial metabolism in diverse environments - Streptomyces sp. ID38640.
KEGG pathway stid01120
Class: Pathway map

## Modules complete in this genome
- Ectoine biosynthesis, aspartate => ectoine (M00033)
- Pentose phosphate pathway, non-oxidative phase, fructose-6P => ribose-5P (M00007)
- Assimilatory sulfate reduction, sulfate => H2S (M00176)
- Phosphate acetyltransferase-acetate kinase pathway, acetyl-CoA => acetate (M00579)
- Lysine degradation, bacteria, L-lysine => glutarate => succinate/acetyl-CoA (M00957)
